# Metabolic pathways - Janthinobacterium rivuli (part 8 of 9)
KEGG pathway jri01100
Organism: Janthinobacterium rivuli (Prokaryotes > Bacteria > Betaproteobacteria > Janthinobacterium)
Projected from a reference pathway through KEGG orthologs, so not all of it need apply to this organism.

## Further reactions
  Phytic acid <=> D-myo-Inositol 1,2,4,5,6-pentakisphosphate. Phytic acid + H2O <=> D-myo-Inositol 1,2,4,5,6-pentakisphosphate + Orthophosphate (R03371, EC 3.1.3.8). Catalysed by 3-phytase: P9875_16945.
  Ethanolamine <=> Acetaldehyde. Ethanolamine <=> Acetaldehyde + Ammonia (R00749, EC 4.3.1.7). Catalysed by ethanolamine ammonia-lyase large subunit: P9875_25500; ethanolamine ammonia-lyase small subunit: eutC (P9875_25495).
  CDP-diacylglycerol <=> Phosphatidylglycerophosphate. CDP-diacylglycerol + sn-Glycerol 3-phosphate <=> CMP + Phosphatidylglycerophosphate (R01801, EC 2.7.8.5). Catalysed by CDP-diacylglycerol---glycerol-3-phosphate 3-phosphatidyltransferase: pgsA (P9875_20415).
  Cardiolipin <=> Phosphatidylglycerol. 2 Phosphatidylglycerol <=> Cardiolipin + Glycerol (R07390, EC 2.7.8.-). Catalysed by cardiolipin synthase A/B: clsB (P9875_03790), cls (P9875_10040).
  Cardiolipin <=> Phosphatidylglycerol. Phosphatidylglycerol + Phosphatidylethanolamine <=> Cardiolipin + Ethanolamine (R11062, EC 2.7.8.-). Catalysed by cardiolipin synthase C: P9875_08165, P9875_11185.
  D-Glucose 6-phosphate <=> D-Glucose. ATP + D-Glucose <=> ADP + D-Glucose 6-phosphate (R00299, EC 2.7.1.2). Catalysed by glucokinase: P9875_06725, P9875_13120.
  D-Glucose 6-phosphate <=> D-Fructose 6-phosphate (R00771, EC 5.3.1.9). Catalysed by glucose-6-phosphate isomerase: pgi.
  Glutathione <=> Cys-Gly. Glutathione + H2O <=> Cys-Gly + L-Glutamate (R00494, EC 3.4.19.13). Catalysed by gamma-glutamyltranspeptidase / glutathione hydrolase: ggt (P9875_08455).
  Cys-Gly <=> Glycine + L-Cysteine. Cys-Gly + H2O <=> L-Cysteine + Glycine (R00899, EC 3.4.11.1, 3.4.11.2). Catalysed by leucyl aminopeptidase: P9875_08890; aminopeptidase N: pepN (P9875_25050).
  Glutathione <=> (5-L-Glutamyl)-L-amino acid. Glutathione + L-Amino acid <=> Cys-Gly + (5-L-Glutamyl)-L-amino acid (R01262, EC 2.3.2.2). Catalysed by gamma-glutamyltranspeptidase / glutathione hydrolase: ggt.
  Glutathione <=> R-S-Glutathione. RX + Glutathione <=> Halide + R-S-Glutathione (R03522, EC 2.5.1.18). Catalysed by glutathione S-transferase: P9875_02780, P9875_06565, P9875_10900, gstA (P9875_14265), gstA (P9875_18780), P9875_20045, P9875_22670, P9875_28085, P9875_28325.
  R-S-Glutathione <=> R-S-Cysteinylglycine. R-S-Glutathione + H2O <=> R-S-Cysteinylglycine + L-Glutamate (R03916, EC 2.3.2.2). Catalysed by gamma-glutamyltranspeptidase / glutathione hydrolase: ggt.
  R-S-Cysteinylglycine <=> S-Substituted L-cysteine. R-S-Cysteinylglycine + H2O <=> S-Substituted L-cysteine + Glycine (R04951, EC 3.4.11.1, 3.4.11.2). Catalysed by leucyl aminopeptidase: P9875_08890; aminopeptidase N: pepN.
  Glutathione <=> 5-Oxoproline + Cys-Gly. Glutathione <=> Cys-Gly + 5-Oxoproline (R11861, EC 4.3.2.7). Catalysed by glutathione-specific gamma-glutamylcyclotransferase: P9875_21615.
  Glutathione disulfide <=> Glutathione. Hydrogen peroxide + 2 Glutathione <=> Glutathione disulfide + 2 H2O (R00274, EC 1.11.1.9). Catalysed by glutathione peroxidase: P9875_01800, P9875_05325, P9875_22880.
  Glutathione disulfide <=> Glutathione. 2 Glutathione + ROOH <=> Glutathione disulfide + H2O + ROH (R12578, EC 1.11.1.27). Catalysed by glutaredoxin/glutathione-dependent peroxiredoxin: P9875_05760.
  Tetrathionate <=> Thiosulfate. Tetrathionate + 2 e- <=> 2 Thiosulfate (R10150). Catalysed by tetrathionate reductase subunit A: P9875_03475; tetrathionate reductase subunit B: P9875_03465; tetrathionate reductase subunit C: nrfD (P9875_03470).
  L-Fucose <=> L-Fucono-1,5-lactone. L-Fucose + NAD+ <=> L-Fucono-1,5-lactone + NADH + H+ (R08926, EC 1.1.1.122). Catalysed by D-threo-aldose 1-dehydrogenase: P9875_07700, P9875_14850.
  L-Fucono-1,5-lactone <=> L-Fuconate. L-Fucono-1,5-lactone + H2O <=> L-Fuconate (R10689, EC 3.1.1.120). Catalysed by L-fucono-1,5-lactonase: P9875_07705.
  Nitroalkane <=> Nitrite. Ethylnitronate + Oxygen + Reduced FMN <=> Acetaldehyde + Nitrite + FMN + H2O (R00025, EC 1.13.12.16). Catalysed by nitronate monooxygenase: P9875_01875, P9875_09015, P9875_14290.
  Peptide <=> L-Proline. Peptide + H2O <=> L-Proline + Peptide (R00135, EC 3.4.11.5). Catalysed by proline iminopeptidase: pip (P9875_02125).
  (R)-Malate <=> Pyruvate. (R)-Malate + NAD+ <=> Pyruvate + CO2 + NADH + H+ (R00215, EC 1.1.1.83). Catalysed by tartrate dehydrogenase/decarboxylase / D-malate dehydrogenase: P9875_28510.
  4-Hydroxy-2-oxoglutarate <=> Glyoxylate. 4-Hydroxy-2-oxoglutarate <=> Pyruvate + Glyoxylate (R00470, EC 4.1.3.42). Catalysed by 2-dehydro-3-deoxyphosphogluconate aldolase / (4S)-4-hydroxy-2-oxoglutarate aldolase: P9875_01775, eda.
  L-Asparagine <=> L-Aspartate. L-Asparagine + H2O <=> L-Aspartate + Ammonia (R00485, EC 3.5.1.1). Catalysed by L-asparaginase: P9875_00290.
  L-Asparagine <=> L-Aspartate. ATP + L-Aspartate + L-Glutamine + H2O <=> AMP + Diphosphate + L-Asparagine + L-Glutamate (R00578, EC 6.3.5.4). Catalysed by asparagine synthase (glutamine-hydrolysing): asnB (P9875_08600), P9875_15530, P9875_15625.
  ITP <=> IMP. ITP + H2O <=> IMP + Diphosphate (R00720, EC 3.6.1.66). Catalysed by XTP/dITP diphosphohydrolase: rdgB.
  ITP <=> IDP. ATP + IDP <=> ADP + ITP (R00722, EC 2.7.4.6). Catalysed by nucleoside-diphosphate kinase: ndk.
  Ethanol <=> Acetaldehyde. Ethanol + NADP+ <=> Acetaldehyde + NADPH + H+ (R00746, EC 1.1.1.2). Catalysed by alcohol dehydrogenase (NADP+): P9875_15130.
  Ethanol <=> Acetaldehyde. Ethanol + NAD+ <=> Acetaldehyde + NADH + H+ (R00754, EC 1.1.1.1). Catalysed by S-(hydroxymethyl)glutathione dehydrogenase / alcohol dehydrogenase: P9875_04180, P9875_05160; alcohol dehydrogenase, propanol-preferring: P9875_16135.
  Mannitol <=> D-Fructose. Mannitol + NAD+ <=> D-Fructose + NADH + H+ (R00868, EC 1.1.1.67). Catalysed by mannitol 2-dehydrogenase: P9875_10875.
  D-Ribose <=> D-Ribose 5-phosphate. ATP + D-Ribose <=> ADP + D-Ribose 5-phosphate (R01051, EC 2.7.1.15). Catalysed by ribokinase: rbsK (P9875_00375).
  ADP-ribose <=> D-Ribose 5-phosphate. ADP-ribose + H2O <=> AMP + D-Ribose 5-phosphate (R01054, EC 3.6.1.13, 3.6.1.-). Catalysed by ADP-ribose diphosphatase: P9875_21320.
  O-Acetyl-L-homoserine <=> L-Homocysteine. O-Acetyl-L-homoserine + Hydrogen sulfide <=> L-Homocysteine + Acetate (R01287, EC 2.5.1.49). Catalysed by O-acetylhomoserine (thiol)-lyase: P9875_12155, P9875_17910, P9875_22760.
  Acyl-[acyl-carrier protein] <=> trans-2,3-Dehydroacyl-[acyl-carrier protein]. Acyl-[acyl-carrier protein] + NADP+ <=> trans-2,3-Dehydroacyl-[acyl-carrier protein] + NADPH + H+ (R01404, EC 1.3.1.10). Catalysed by enoyl-[acyl-carrier protein] reductase I: fabI.
  5-Methylcytosine <=> Thymine. 5-Methylcytosine + H2O <=> Thymine + Ammonia (R01411, EC 3.5.4.1). Catalysed by cytosine/creatinine deaminase: P9875_24795.
  D-Xylose <=> D-Xylonolactone. D-Xylose + NAD+ <=> D-Xylonolactone + NADH + H+ (R01429, EC 1.1.1.175). Catalysed by D-xylose 1-dehydrogenase: P9875_01725, P9875_02235.
  D-Xylonate <=> 2-Dehydro-3-deoxy-D-xylonate. D-Xylonate <=> 2-Dehydro-3-deoxy-D-xylonate + H2O (R02429, EC 4.2.1.82). Catalysed by xylonate dehydratase: P9875_01730.
  Cob(I)alamin <=> Cobamide coenzyme. ATP + Cob(I)alamin <=> Triphosphate + Cobamide coenzyme (R01492, EC 2.5.1.17). Catalysed by cob(I)alamin adenosyltransferase: P9875_05300; cob(I)alamin adenosyltransferase: cobO.
  Deoxycytidine <=> dCMP. dCMP + H2O <=> Deoxycytidine + Orthophosphate (R01664, EC 3.1.3.5, 3.1.3.89). Catalysed by 5'-nucleotidase: P9875_06110, P9875_18460; 5'/3'-nucleotidase: surE; 5'-nucleotidase: P9875_20080.
  Pyridoxal <=> Pyridoxine. Pyridoxine + NADP+ <=> Pyridoxal + NADPH + H+ (R01708, EC 1.1.1.65). Catalysed by pyridoxine 4-dehydrogenase: P9875_24880.
  Pyridoxal <=> Pyridoxamine. Pyridoxamine + H2O + Oxygen <=> Pyridoxal + Ammonia + Hydrogen peroxide (R01710, EC 1.4.3.5). Catalysed by pyridoxamine 5'-phosphate oxidase: pdxH.
  Pyridoxal <=> Pyridoxine. Pyridoxine + Oxygen <=> Pyridoxal + Hydrogen peroxide (R01711, EC 1.4.3.5). Catalysed by pyridoxamine 5'-phosphate oxidase: pdxH.
  (R)-S-Lactoylglutathione <=> (R)-Lactate. (R)-S-Lactoylglutathione + H2O <=> Glutathione + (R)-Lactate (R01736, EC 3.1.2.6). Catalysed by hydroxyacylglutathione hydrolase: gloB (P9875_17845).
  2-Keto-D-gluconic acid <=> D-Gluconic acid. D-Gluconic acid + NADP+ <=> 2-Keto-D-gluconic acid + NADPH + H+ (R01739, EC 1.1.1.215). Catalysed by glyoxylate/hydroxypyruvate/2-ketogluconate reductase: P9875_18330.
  O-Acetyl-L-homoserine <=> L-Homoserine. Acetyl-CoA + L-Homoserine <=> CoA + O-Acetyl-L-homoserine (R01776, EC 2.3.1.31). Catalysed by homoserine O-acetyltransferase/O-succinyltransferase: P9875_04655.
  Quinate <=> 3-Dehydroquinate. Quinate + PQQ <=> PQQH2 + 3-Dehydroquinate (R01873, EC 1.1.5.8). Catalysed by quinate dehydrogenase (quinone): P9875_15135.
  D-Glucosamine <=> D-Glucosamine 6-phosphate. ATP + D-Glucosamine <=> ADP + D-Glucosamine 6-phosphate (R01961, EC 2.7.1.8). Catalysed by glucosamine kinase: P9875_07440.
  O-Acetyl-L-homoserine <=> L-Homocysteine. O-Acetyl-L-homoserine + Thiosulfate + Thioredoxin + H+ <=> L-Homocysteine + Sulfite + Thioredoxin disulfide + Acetate (R02026). Catalysed by O-acetylhomoserine (thiol)-lyase: P9875_12155, P9875_17910, P9875_22760.
  Imidazole-4-acetaldehyde <=> Imidazole-4-acetate. Imidazole-4-acetaldehyde + NAD+ + H2O <=> Imidazole-4-acetate + NADH + H+ (R04065, EC 1.2.1.3). Catalysed by aldehyde dehydrogenase (NAD+): P9875_06185.
  Mannitol <=> D-Mannitol 1-phosphate. D-Mannitol 1-phosphate + H2O <=> Mannitol + Orthophosphate (R02167, EC 3.1.3.22). Catalysed by mannitol-1-/sugar-/sorbitol-6-phosphatase: P9875_12410.
  Arachidonate <=> Phosphatidylcholine. Phosphatidylcholine + H2O <=> 1-Acyl-sn-glycero-3-phosphocholine + Arachidonate (R01317, EC 3.1.1.4). Catalysed by phospholipase A1/A2: P9875_16475.
  Nicotinamide-beta-riboside <=> Nicotinamide. Nicotinamide-beta-riboside + Orthophosphate <=> Nicotinamide + alpha-D-Ribose 1-phosphate (R02294, EC 2.4.2.1). Catalysed by purine-nucleoside phosphorylase: xapA.
  Nicotinamide-beta-riboside <=> Nicotinamide D-ribonucleotide. Nicotinamide D-ribonucleotide + H2O <=> Nicotinamide-beta-riboside + Orthophosphate (R02323, EC 3.1.3.5). Catalysed by 5'-nucleotidase: P9875_06110, P9875_18460; 5'/3'-nucleotidase: surE.
  Nicotinamide D-ribonucleotide <=> NAD+. NAD+ + H2O <=> AMP + Nicotinamide D-ribonucleotide (R00103, EC 3.6.1.22). Catalysed by NAD+ diphosphatase: nudC.
  Nicotinamide D-ribonucleotide <=> NAD+. ATP + Nicotinamide D-ribonucleotide <=> Diphosphate + NAD+ (R00137, EC 2.7.7.1, 2.7.7.18). Catalysed by nicotinate-nucleotide adenylyltransferase: nadD; HTH-type transcriptional regulator, transcriptional repressor of NAD biosynthesis genes: P9875_12140; bifunctional NMN adenylyltransferase/nudix hydrolase: P9875_01400.
  Nicotinamide D-ribonucleotide <=> Nicotinate D-ribonucleotide. Nicotinamide D-ribonucleotide + H2O <=> Nicotinate D-ribonucleotide + Ammonia (R02322, EC 3.5.1.42). Catalysed by nicotinamide-nucleotide amidase: P9875_27160.
  Nicotinamide-beta-riboside <=> Nicotinamide D-ribonucleotide. ATP + Nicotinamide-beta-riboside <=> ADP + Nicotinamide D-ribonucleotide (R02324, EC 2.7.1.22). Catalysed by HTH-type transcriptional regulator, transcriptional repressor of NAD biosynthesis genes: P9875_12140.
  2,4-Diketo-3-deoxy-L-fuconate <=> (S)-Lactate. 2,4-Diketo-3-deoxy-L-fuconate + H2O <=> (S)-Lactate + Pyruvate (R10691, EC 3.7.1.26). Catalysed by 2,4-didehydro-3-deoxy-L-rhamnonate hydrolase: P9875_07720, P9875_26840.
  Deoxycytidine <=> Deoxyuridine. Deoxycytidine + H2O <=> Deoxyuridine + Ammonia (R02485, EC 3.5.4.5). Catalysed by cytidine deaminase: P9875_06195.
  Deoxyuridine <=> dUMP. ATP + Deoxyuridine <=> ADP + dUMP (R02099, EC 2.7.1.21). Catalysed by thymidine kinase: P9875_18955.
  Deoxyuridine <=> dUMP. dUMP + H2O <=> Deoxyuridine + Orthophosphate (R02102, EC 3.1.3.5, 3.1.3.89). Catalysed by 5'-nucleotidase: P9875_06110, P9875_18460; 5'/3'-nucleotidase: surE; 5'-nucleotidase: P9875_20080.
  Deoxyuridine <=> Uracil. Deoxyuridine + Orthophosphate <=> Uracil + 2-Deoxy-D-ribose 1-phosphate (R02484, EC 2.4.2.4, 2.4.2.1). Catalysed by thymidine phosphorylase: deoA; purine-nucleoside phosphorylase: xapA.
  (R)-Lactaldehyde <=> Methylglyoxal. (R)-Lactaldehyde + NAD+ <=> Methylglyoxal + NADH + H+ (R02527, EC 1.1.1.79). Catalysed by glyoxylate/hydroxypyruvate reductase: P9875_01015.
  (R)-S-Lactoylglutathione <=> Methylglyoxal. (R)-S-Lactoylglutathione <=> Glutathione + Methylglyoxal (R02530, EC 4.4.1.5). Catalysed by lactoylglutathione lyase: gloA (P9875_27600).
  beta-D-Fructose 6-phosphate <=> alpha-D-Glucose 6-phosphate. alpha-D-Glucose 6-phosphate <=> beta-D-Fructose 6-phosphate (R02740, EC 5.3.1.9). Catalysed by glucose-6-phosphate isomerase: pgi.
  2-Deoxy-D-ribose 1-phosphate <=> 2-Deoxy-D-ribose 5-phosphate (R02749, EC 5.4.2.7). Catalysed by phosphopentomutase: P9875_06175.
  2-Deoxy-D-ribose 5-phosphate <=> D-Glyceraldehyde 3-phosphate. 2-Deoxy-D-ribose 5-phosphate <=> D-Glyceraldehyde 3-phosphate + Acetaldehyde (R01066, EC 4.1.2.4). Catalysed by deoxyribose-phosphate aldolase: deoC (P9875_06180).
  2-Deoxy-D-ribose 5-phosphate <=> Deoxyribose. 2-Deoxy-D-ribose 5-phosphate + ADP <=> Deoxyribose + ATP (R02750, EC 2.7.1.15). Catalysed by ribokinase: rbsK.
  3-Oxoacyl-[acyl-carrier protein] <=> (3R)-3-Hydroxyacyl-[acyl-carrier protein]. (3R)-3-Hydroxyacyl-[acyl-carrier protein] + NADP+ <=> 3-Oxoacyl-[acyl-carrier protein] + NADPH + H+ (R02767, EC 1.1.1.100). Catalysed by 3-oxoacyl-[acyl-carrier protein] reductase: P9875_15215, P9875_17360, fabG.
  (3R)-3-Hydroxyacyl-[acyl-carrier protein] <=> trans-2,3-Dehydroacyl-[acyl-carrier protein]. (3R)-3-Hydroxyacyl-[acyl-carrier protein] <=> trans-2,3-Dehydroacyl-[acyl-carrier protein] + H2O (R10208, EC 4.2.1.59). Catalysed by 3-hydroxyacyl-[acyl-carrier-protein] dehydratase: fabZ.
  UDP-N-acetylmuramoyl-L-alanine <=> UDP-N-acetylmuramoyl-L-alanyl-D-glutamate. ATP + UDP-N-acetylmuramoyl-L-alanine + D-Glutamate <=> ADP + Orthophosphate + UDP-N-acetylmuramoyl-L-alanyl-D-glutamate (R02783, EC 6.3.2.9). Catalysed by UDP-N-acetylmuramoylalanine--D-glutamate ligase: murD (P9875_05720).
  UDP-N-acetylmuramoyl-L-alanyl-gamma-D-glutamyl-L-lysine <=> UDPMurNAc(oyl-L-Ala-D-gamma-Glu-L-Lys-D-Ala-D-Ala). ATP + UDP-N-acetylmuramoyl-L-alanyl-gamma-D-glutamyl-L-lysine + D-Alanyl-D-alanine <=> ADP + Orthophosphate + UDPMurNAc(oyl-L-Ala-D-gamma-Glu-L-Lys-D-Ala-D-Ala) (R04573, EC 6.3.2.10). Catalysed by UDP-N-acetylmuramoyl-tripeptide--D-alanyl-D-alanine ligase: murF.
  UDPMurNAc(oyl-L-Ala-D-gamma-Glu-L-Lys-D-Ala-D-Ala) <=> MurAc(oyl-L-Ala-D-gamma-Glu-L-Lys-D-Ala-D-Ala)-diphospho-undecaprenol. UDPMurNAc(oyl-L-Ala-D-gamma-Glu-L-Lys-D-Ala-D-Ala) + di-trans,poly-cis-Undecaprenyl phosphate <=> UMP + MurAc(oyl-L-Ala-D-gamma-Glu-L-Lys-D-Ala-D-Ala)-diphospho-undecaprenol (R05629, EC 2.7.8.13). Catalysed by phospho-N-acetylmuramoyl-pentapeptide-transferase: mraY.
  MurAc(oyl-L-Ala-D-gamma-Glu-L-Lys-D-Ala-D-Ala)-diphospho-undecaprenol <=> Undecaprenyl-diphospho-N-acetylmuramoyl-(N-acetylglucosamine)-L-alanyl-gamma-D-glutamyl-L-lysyl-D-alanyl-D-alanine. MurAc(oyl-L-Ala-D-gamma-Glu-L-Lys-D-Ala-D-Ala)-diphospho-undecaprenol + UDP-N-acetyl-alpha-D-glucosamine <=> Undecaprenyl-diphospho-N-acetylmuramoyl-(N-acetylglucosamine)-L-alanyl-gamma-D-glutamyl-L-lysyl-D-alanyl-D-alanine + UDP (R05662, EC 2.4.1.227). Catalysed by UDP-N-acetylglucosamine--N-acetylmuramyl-(pentapeptide) pyrophosphoryl-undecaprenol N-acetylglucosamine transferase: murG.
  XTP <=> Xanthosine 5'-phosphate. XTP + H2O <=> Xanthosine 5'-phosphate + Diphosphate (R02720, EC 3.6.1.66). Catalysed by XTP/dITP diphosphohydrolase: rdgB.
  Pantetheine <=> Pantetheine 4'-phosphate. ATP + Pantetheine <=> ADP + Pantetheine 4'-phosphate (R02971, EC 2.7.1.33). Catalysed by type III pantothenate kinase: P9875_04795.
  Leukotriene B4 <=> Leukotriene A4. Leukotriene A4 + H2O <=> Leukotriene B4 (R03057, EC 3.3.2.6). Catalysed by leukotriene-A4 hydrolase: P9875_03075.
  UDP-N-acetylmuramoyl-L-alanine <=> UDP-N-acetylmuramate. ATP + UDP-N-acetylmuramate + L-Alanine <=> ADP + Orthophosphate + UDP-N-acetylmuramoyl-L-alanine (R03193, EC 6.3.2.8). Catalysed by UDP-N-acetylmuramate--alanine ligase: murC (P9875_05735).
  4-Trimethylammoniobutanal <=> 4-Trimethylammoniobutanoate. 4-Trimethylammoniobutanal + NAD+ + H2O <=> 4-Trimethylammoniobutanoate + NADH + H+ (R03283, EC 1.2.1.3). Catalysed by aldehyde dehydrogenase (NAD+): P9875_06185.
  2-Carboxy-2,5-dihydro-5-oxofuran-2-acetate <=> 2-Oxo-2,3-dihydrofuran-5-acetate. 2-Carboxy-2,5-dihydro-5-oxofuran-2-acetate <=> 2-Oxo-2,3-dihydrofuran-5-acetate + CO2 (R03470, EC 4.1.1.44). Catalysed by 4-carboxymuconolactone decarboxylase: P9875_26835.
  2',3'-Cyclic AMP <=> 3'-AMP. 2',3'-Cyclic AMP + H2O <=> 3'-AMP (R03537, EC 3.1.4.16). Catalysed by 2',3'-cyclic-nucleotide 2'-phosphodiesterase / 3'-nucleotidase: P9875_15745, P9875_18295.
  3'-AMP <=> Adenosine. 3'-AMP + H2O <=> Adenosine + Orthophosphate (R01562, EC 3.1.3.6). Catalysed by 2',3'-cyclic-nucleotide 2'-phosphodiesterase / 3'-nucleotidase: P9875_15745, P9875_18295; 5'/3'-nucleotidase: surE.
  2',3'-Cyclic UMP <=> 3'-UMP. 2',3'-Cyclic UMP + H2O <=> 3'-UMP (R03538, EC 3.1.4.16). Catalysed by 2',3'-cyclic-nucleotide 2'-phosphodiesterase / 3'-nucleotidase: P9875_15745, P9875_18295.
  3'-UMP <=> Uridine. 3'-UMP + H2O <=> Uridine + Orthophosphate (R01877, EC 3.1.3.6). Catalysed by 2',3'-cyclic-nucleotide 2'-phosphodiesterase / 3'-nucleotidase: P9875_15745, P9875_18295; 5'/3'-nucleotidase: surE.
  Carbamate <=> Carbamoyl phosphate. ATP + Carbamate <=> ADP + Carbamoyl phosphate (R01395, EC 6.3.5.5). Catalysed by carbamoyl-phosphate synthase large subunit: carB; carbamoyl-phosphate synthase small subunit: carA.
  L-Selenocysteine <=> L-Alanine + Hydrogen selenide. L-Selenocysteine + Reduced acceptor <=> Hydrogen selenide + L-Alanine + Acceptor (R03599, EC 4.4.1.16). Catalysed by cysteine desulfurase / selenocysteine lyase: P9875_04000.
  Hydrogen selenide <=> Selenophosphoric acid. ATP + Hydrogen selenide + H2O <=> AMP + Selenophosphoric acid + Orthophosphate (R03595, EC 2.7.9.3). Catalysed by selenide, water dikinase: selD (P9875_16340).
  Selenophosphoric acid <=> L-Selenocysteinyl-tRNA(Sec). L-Seryl-tRNA(Sec) + Selenophosphoric acid <=> L-Selenocysteinyl-tRNA(Sec) + Orthophosphate (R08219, EC 2.9.1.1). Catalysed by L-seryl-tRNA(Ser) seleniumtransferase: selA (P9875_20305).
  Linoleate <=> Phosphatidylcholine. Phosphatidylcholine + H2O <=> 1-Acyl-sn-glycero-3-phosphocholine + Linoleate (R07064, EC 3.1.1.4). Catalysed by phospholipase A1/A2: P9875_16475.
  Glutaminyl-tRNA <=> L-Glutamine. ATP + L-Glutamine + tRNA(Gln) <=> AMP + Diphosphate + Glutaminyl-tRNA (R03652, EC 6.1.1.18). Catalysed by glutaminyl-tRNA synthetase: P9875_07215.
  Phylloquinone <=> Phylloquinol. Phylloquinone + NADH + H+ <=> Phylloquinol + NAD+ (R03816, EC 1.6.5.2). Catalysed by NAD(P)H dehydrogenase (quinone): P9875_20265; NAD(P)H dehydrogenase (quinone): wrbA; NAD(P)H dehydrogenase (quinone): P9875_11580.
  Glutaminyl-tRNA <=> L-Glutamyl-tRNA(Gln). Glutaminyl-tRNA + L-Glutamate + Orthophosphate + ADP <=> L-Glutamyl-tRNA(Gln) + L-Glutamine + ATP + H2O (R03905, EC 6.3.5.7). Catalysed by aspartyl-tRNA(Asn)/glutamyl-tRNA(Gln) amidotransferase subunit A: P9875_06290; aspartyl-tRNA(Asn)/glutamyl-tRNA(Gln) amidotransferase subunit B: gatB (P9875_04745); aspartyl-tRNA(Asn)/glutamyl-tRNA(Gln) amidotransferase subunit C: gatC (P9875_04755).
  2',3'-Cyclic CMP <=> 3'-CMP. 2',3'-Cyclic CMP + H2O <=> 3'-CMP (R03929, EC 3.1.4.16). Catalysed by 2',3'-cyclic-nucleotide 2'-phosphodiesterase / 3'-nucleotidase: P9875_15745, P9875_18295.
  3'-CMP <=> Cytidine. 3'-CMP + H2O <=> Cytidine + Orthophosphate (R02370, EC 3.1.3.6). Catalysed by 2',3'-cyclic-nucleotide 2'-phosphodiesterase / 3'-nucleotidase: P9875_15745, P9875_18295; 5'/3'-nucleotidase: surE.
  2-Methylbut-2-enoyl-CoA <=> (S)-2-Methylbutanoyl-CoA. (S)-2-Methylbutanoyl-CoA + Acceptor <=> 2-Methylbut-2-enoyl-CoA + Reduced acceptor (R03172, EC 1.3.8.1). Catalysed by butyryl-CoA dehydrogenase: P9875_00800.
  O-1-Alk-1-enyl-2-acyl-sn-glycero-3-phosphoethanolamine <=> 1-Alkenyl-2-acylglycerol. O-1-Alk-1-enyl-2-acyl-sn-glycero-3-phosphoethanolamine + H2O <=> 1-Alkenyl-2-acylglycerol + Ethanolamine phosphate (R07381, EC 3.1.4.3). Catalysed by phospholipase C: P9875_07465, P9875_19050.
  3-(3-Hydroxyphenyl)propanoic acid <=> 3-(2,3-Dihydroxyphenyl)propanoate. 3-(3-Hydroxyphenyl)propanoic acid + Oxygen + NADH + H+ <=> 3-(2,3-Dihydroxyphenyl)propanoate + H2O + NAD+ (R06786, EC 1.14.13.127). Catalysed by 3-(3-hydroxy-phenyl)propionate hydroxylase: P9875_17165.
  5-Hydroxyindoleacetaldehyde <=> 5-Hydroxyindoleacetate. 5-Hydroxyindoleacetaldehyde + NAD+ + H2O <=> 5-Hydroxyindoleacetate + H+ + NADH (R04903, EC 1.2.1.3). Catalysed by aldehyde dehydrogenase (NAD+): P9875_06185.
  Se-Methyl-L-selenocysteine <=> Methaneselenol. Se-Methyl-L-selenocysteine + H2O <=> Pyruvate + Ammonia + Methaneselenol (R09366, EC 4.4.1.1). Catalysed by cystathionine gamma-lyase: P9875_18965.
  L-Selenocystathionine <=> Selenohomocysteine. L-Selenocystathionine + H2O <=> Selenohomocysteine + Ammonia + Pyruvate (R04941, EC 4.4.1.13). Catalysed by cysteine-S-conjugate beta-lyase: P9875_18505.
  Selenohomocysteine <=> L-Selenomethionine. Selenohomocysteine + 5-Methyltetrahydropteroyltri-L-glutamate <=> L-Selenomethionine + Tetrahydropteroyltri-L-glutamate (R09365, EC 2.1.1.13, 2.1.1.14). Catalysed by 5-methyltetrahydrofolate--homocysteine methyltransferase: metH; 5-methyltetrahydropteroyltriglutamate--homocysteine methyltransferase: P9875_01445, P9875_02085, metE.
  L-Selenomethionine <=> Methaneselenol. L-Selenomethionine + H2O <=> Methaneselenol + Ammonia + 2-Oxobutanoate (R04770, EC 4.4.1.1). Catalysed by cystathionine gamma-lyase: P9875_18965.
  L-Selenomethionine <=> Selenomethionyl-tRNA(Met). ATP + L-Selenomethionine + tRNA(Met) <=> AMP + Diphosphate + Selenomethionyl-tRNA(Met) (R04773, EC 6.1.1.10). Catalysed by methionyl-tRNA synthetase: metG (P9875_11165).
  2',3'-Cyclic GMP <=> Guanosine 3'-phosphate. 2',3'-Cyclic GMP + H2O <=> Guanosine 3'-phosphate (R05135, EC 3.1.4.16). Catalysed by 2',3'-cyclic-nucleotide 2'-phosphodiesterase / 3'-nucleotidase: P9875_15745, P9875_18295.
  Guanosine 3'-phosphate <=> Guanosine. Guanosine 3'-phosphate + H2O <=> Guanosine + Orthophosphate (R02148, EC 3.1.3.6). Catalysed by 2',3'-cyclic-nucleotide 2'-phosphodiesterase / 3'-nucleotidase: P9875_15745, P9875_18295; 5'/3'-nucleotidase: surE.
  Ethanol <=> Acetaldehyde. Ethanol + 2 Ferricytochrome c <=> 2 Ferrocytochrome c + Acetaldehyde + 2 H+ (R05198, EC 1.1.2.8). Catalysed by alcohol dehydrogenase (cytochrome c): P9875_06020.
  trans-3-Chloroacrylic acid <=> trans-3-Chloroallyl aldehyde. trans-3-Chloroallyl aldehyde + H2O <=> trans-3-Chloroacrylic acid + 2 H+ (R05237, EC 1.2.1.3). Catalysed by aldehyde dehydrogenase (NAD+): P9875_06185.
  trans-3-Chloroallyl aldehyde <=> trans-3-Chloro-2-propene-1-ol. trans-3-Chloro-2-propene-1-ol + NAD+ <=> trans-3-Chloroallyl aldehyde + NADH + H+ (R05233, EC 1.1.1.1). Catalysed by S-(hydroxymethyl)glutathione dehydrogenase / alcohol dehydrogenase: P9875_04180, P9875_05160; alcohol dehydrogenase, propanol-preferring: P9875_16135.
  cis-3-Chloroacrylic acid <=> cis-3-Chloroallyl aldehyde. cis-3-Chloroallyl aldehyde + H2O <=> cis-3-Chloroacrylic acid + 2 H+ (R05238, EC 1.2.1.3). Catalysed by aldehyde dehydrogenase (NAD+): P9875_06185.
  cis-3-Chloroallyl aldehyde <=> cis-3-Chloro-2-propene-1-ol. cis-3-Chloro-2-propene-1-ol + NAD+ <=> cis-3-Chloroallyl aldehyde + NADH + H+ (R05234, EC 1.1.1.1). Catalysed by S-(hydroxymethyl)glutathione dehydrogenase / alcohol dehydrogenase: P9875_04180, P9875_05160; alcohol dehydrogenase, propanol-preferring: P9875_16135.
  Chloroacetic acid <=> Chloroacetaldehyde. Chloroacetaldehyde + NAD+ + H2O <=> Chloroacetic acid + NADH + H+ (R05286, EC 1.2.1.3). Catalysed by aldehyde dehydrogenase (NAD+): P9875_06185.
  Chloroacetaldehyde <=> 2-Chloroethanol. 2-Chloroethanol + 2 Ferricytochrome c <=> Chloroacetaldehyde + 2 Ferrocytochrome c + 2 H+ (R05285, EC 1.1.2.8). Catalysed by alcohol dehydrogenase (cytochrome c): P9875_06020.
  Chloroacetic acid <=> Glycolate. Chloroacetic acid + H2O <=> Glycolate + Hydrochloric acid (R05287, EC 3.8.1.2). Catalysed by 2-haloacid dehalogenase: P9875_25415.
  Adipyl-CoA <=> 5-Carboxy-2-pentenoyl-CoA. Adipyl-CoA + FAD <=> 5-Carboxy-2-pentenoyl-CoA + FADH2 (R06943, EC 1.3.99.-). Catalysed by acyl-CoA dehydrogenase: P9875_12615.
  cis-2-Chloro-4-carboxymethylenebut-2-en-1,4-olide <=> 2-Chloromaleylacetate. cis-2-Chloro-4-carboxymethylenebut-2-en-1,4-olide + H2O <=> 2-Chloromaleylacetate (R05511, EC 3.1.1.45). Catalysed by carboxymethylenebutenolidase: P9875_05205.
  (R,R)-Tartaric acid <=> 2-Hydroxy-3-oxosuccinate. (R,R)-Tartaric acid + NAD+ <=> 2-Hydroxy-3-oxosuccinate + NADH + H+ (R06180, EC 1.1.1.93). Catalysed by tartrate dehydrogenase/decarboxylase / D-malate dehydrogenase: P9875_28510.
  1-(1-Alkenyl)-sn-glycero-3-phosphoethanolamine <=> O-1-Alk-1-enyl-2-acyl-sn-glycero-3-phosphoethanolamine. O-1-Alk-1-enyl-2-acyl-sn-glycero-3-phosphoethanolamine + H2O <=> 1-(1-Alkenyl)-sn-glycero-3-phosphoethanolamine + Carboxylate (R07379, EC 3.1.1.4). Catalysed by phospholipase A1/A2: P9875_16475.
  3-Fluoro-cis,cis-muconate <=> 4-Fluoromuconolactone (R08116, EC 5.5.1.1). Catalysed by muconate cycloisomerase: P9875_06335.
  4-Fluoromuconolactone <=> 2-Maleylacetate. 4-Fluoromuconolactone + H2O <=> 2-Maleylacetate + Hydrofluoric acid (R08121, EC 3.1.1.45). Catalysed by carboxymethylenebutenolidase: P9875_05205.
  1D-chiro-Inositol <=> 1-Keto-D-chiro-inositol. 1D-chiro-Inositol + NAD+ <=> 1-Keto-D-chiro-inositol + NADH + H+ (R09951, EC 1.1.1.369). Catalysed by myo-inositol 2-dehydrogenase / D-chiro-inositol 1-dehydrogenase: P9875_13185, iolG.
  Linamarin <=> Acetone cyanohydrin. Linamarin + H2O <=> Acetone cyanohydrin + beta-D-Glucose (R10040, EC 3.2.1.21). Catalysed by beta-glucosidase: P9875_17420; beta-glucosidase: P9875_08375.
  2-Dehydro-3-deoxy-L-fuconate <=> 2,4-Diketo-3-deoxy-L-fuconate. 2-Dehydro-3-deoxy-L-fuconate + NAD+ <=> 2,4-Diketo-3-deoxy-L-fuconate + NADH + H+ (R10690, EC 1.1.1.434). Catalysed by 2-dehydro-3-deoxy-L-fuconate 4-dehydrogenase: P9875_07715.
  (S)-2-Aminobutanoate <=> 2-Oxobutanoate. (S)-2-Aminobutanoate + 2-Oxoglutarate <=> 2-Oxobutanoate + L-Glutamate (R10991, EC 2.6.1.42). Catalysed by branched-chain amino acid aminotransferase: P9875_12955.
  (S)-2-Aminobutanoate <=> gamma-L-Glutamyl-L-2-aminobutyrate. ATP + L-Glutamate + (S)-2-Aminobutanoate <=> ADP + Orthophosphate + gamma-L-Glutamyl-L-2-aminobutyrate (R10993, EC 6.3.2.2). Catalysed by glutamate---cysteine ligase: gshA.
  gamma-L-Glutamyl-L-2-aminobutyrate <=> Ophthalmate. ATP + gamma-L-Glutamyl-L-2-aminobutyrate + Glycine <=> ADP + Orthophosphate + Ophthalmate (R10994, EC 6.3.2.3). Catalysed by glutathione synthase: gshB.
  H. pylori KDO2-lipid IVA <=> Stearoyl-KDO2-lipid IVA. Octadecanoyl-[acyl-carrier protein] + H. pylori KDO2-lipid IVA <=> Stearoyl-KDO2-lipid IVA + Acyl-carrier protein (R12193, EC 2.3.1.-). Catalysed by Kdo2-lipid IVA lauroyltransferase/acyltransferase: P9875_02740, P9875_02745.
  Acyl-[acyl-carrier protein] <=> Acyl phosphate. Acyl-[acyl-carrier protein] + Orthophosphate <=> Acyl phosphate + Acyl-carrier protein (R12240, EC 2.3.1.274). Catalysed by phosphate acyltransferase: plsX (P9875_20510).
  Daidzin <=> Daidzein. Daidzin + H2O <=> Daidzein + beta-D-Glucose (R13051, EC 3.2.1.21). Catalysed by beta-glucosidase: P9875_17420; beta-glucosidase: P9875_08375.
  Acyl-[acyl-carrier protein] + Malonyl-[acyl-carrier protein] <=> 3-Oxoacyl-[acyl-carrier protein] + CO2 + Acyl-carrier protein (R02768, EC 2.3.1.179, 2.3.1.41). Catalysed by 3-oxoacyl-[acyl-carrier-protein] synthase I: P9875_22450; 3-oxoacyl-[acyl-carrier-protein] synthase II: fabF, P9875_22435.

## Other genes on the map
  ccoN (P9875_01200): cytochrome-c oxidase, cbb3-type subunit I [K00404; EC 7.1.1.9]
  ccoO (P9875_01205): cytochrome-c oxidase, cbb3-type subunit II [K00405]
  ccoP (P9875_01215): cytochrome-c oxidase, cbb3-type subunit III [K00406]
  P9875_01210: cbb3-type cytochrome c oxidase subunit 3 [K00407]
  petA (P9875_02545): ubiquinol-cytochrome c reductase iron-sulfur subunit [K00411; EC 7.1.1.8]
  P9875_02540: cytochrome bc complex cytochrome b subunit [K00412]
  P9875_02535: cytochrome c1 [K00413]
  cydX (P9875_12885): cytochrome bd-I oxidase subunit CydX [K00424; EC 7.1.1.7]
  P9875_12455: acyl-CoA desaturase [K00507; EC 1.14.19.1]
  P9875_24430: fatty acid desaturase [K00507; EC 1.14.19.1]
  atpB (P9875_01620): F0F1 ATP synthase subunit A [K02108]
  P9875_01630: F0F1 ATP synthase subunit B [K02109]
  atpE (P9875_01625): F0F1 ATP synthase subunit C [K02110]
  atpA (P9875_01640): F0F1 ATP synthase subunit alpha [K02111; EC 7.1.2.2, 7.2.2.1]
  atpD (P9875_01650): F0F1 ATP synthase subunit beta [K02112; EC 7.1.2.2, 7.2.2.1]
  P9875_01635: F0F1 ATP synthase subunit delta [K02113]
  P9875_01655: F0F1 ATP synthase subunit epsilon [K02114]
  atpG (P9875_01645): F0F1 ATP synthase subunit gamma [K02115]
  P9875_05460: cytochrome c oxidase assembly protein [K02258]
  ctaD (P9875_05450): cytochrome c oxidase subunit I [K02274; EC 7.1.1.9]
  coxB (P9875_05445): cytochrome c oxidase subunit II [K02275; EC 7.1.1.9]
  P9875_05470: cytochrome c oxidase subunit 3 [K02276; EC 7.1.1.9]
  cyoC (P9875_16405): cytochrome o ubiquinol oxidase subunit III [K02299]
  cyoD (P9875_16400): cytochrome o ubiquinol oxidase subunit IV [K02300]
  waaC (P9875_25950): lipopolysaccharide heptosyltransferase I [K02841; EC 2.4.99.23]
  P9875_05700: penicillin-binding protein 2 [K03587; EC 3.4.16.4]
  mtgA (P9875_26130): monofunctional biosynthetic peptidoglycan transglycosylase [K03814; EC 2.4.99.28]
  P9875_19815: NAD(P)/FAD-dependent oxidoreductase [K03885; EC 1.6.5.9]
  P9875_03425: penicillin-binding protein 1A [K05366; EC 2.4.99.28, 3.4.16.4]
  P9875_17535: PBP1A family penicillin-binding protein [K05366; EC 2.4.99.28, 3.4.16.4]
